Pathway: Homologous recombination - Clostridium botulinum H04402 065
KEGG pathway cbj03440
Organism: Clostridium botulinum H04402 065 (Prokaryotes > Bacteria > Clostridia > Clostridium)
Projected from a reference pathway through KEGG orthologs, so not all of it need apply to this organism.
Class: Genetic Information Processing > Replication and repair

Homologous recombination (HR) is essential for the accurate repair of DNA double-strand breaks (DSBs), potentially lethal lesions. HR takes place in the late S-G2 phase of the cell cycle and involves the generation of a single-stranded region of DNA, followed by strand invasion, formation of a Holliday junction, DNA synthesis using the intact strand as a template, branch migration and resolution. It is investigated that RecA/Rad51 family proteins play a central role. The breast cancer susceptibility protein Brca2 and the RecQ helicase BLM (Bloom syndrome mutated) are tumor suppressors that maintain genome integrity, at least in part, through HR.

Genes:
  H04402_02843: single-stranded-DNA-specific exonuclease RecJ [K07462; EC 3.1.-.-]
  H04402_00410: single-stranded DNA-binding protein (SSB) (Helix-destabilizing protein) [K03111]
  H04402_03727: single-stranded DNA-binding protein [K03111]
  H04402_00004: DNA recombination and repair protein RecF [K03629]
  H04402_03032: DNA recombination and repair protein RecO [K03584]
  H04402_00024: recombination protein RecR [K06187]
  H04402_02431: reca protein [K03553]
  H04402_03109: DNA polymerase I [K02335; EC 2.7.7.7]
  H04402_03143: holliday junction DNA helicase RuvA [K03550]
  H04402_03142: holliday junction DNA helicase RuvB [K03551; EC 5.6.2.4]
  H04402_02523: ATP-dependent DNA helicase RecG [K03655; EC 5.6.2.4]
  H04402_00158: recd-like DNA helicase YrrC [K03581; EC 3.1.11.5]
  H04402_03473: DNA polymerase III alpha subunit [K02337; EC 2.7.7.7]
  H04402_02450: DNA polymerase III alpha subunit [K03763; EC 2.7.7.7]
  H04402_00002: DNA polymerase III beta subunit [K02338; EC 2.7.7.7]
  H04402_00022: DNA polymerase III subunits gamma and tau [K02343; EC 2.7.7.7]
  H04402_00051: DNA polymerase III delta prime subunit [K02341; EC 2.7.7.7]
  H04402_00247: putative DNA polymerase III epsilon chain [K02342; EC 2.7.7.7]
  H04402_02539: helicase PriA essential for oriC/DnaA-independent DNA replication [K04066; EC 5.6.2.4]
